One subsystem of Generated by homology with MetaCyc database (JunGeng/Microbiota-D3), a genome-scale metabolic model of an organism or community that the file does not name: 3 reactions and 6 genes.

1. (S)-2-aceto-2-hydroxybutanoate synthase;acetohydroxybutanoate synthase;pyruvate:2-oxobutanoate acetaldehydetransferase (decarboxylating), EC 2.2.1.6
   2-oxobutanoate + H+ + pyruvate → (S)-2-aceto-2-hydroxybutanoate + CO2  (system)
   Genes: WP_004845165.1 or WP_004846127.1 or WP_004846216.1 or WP_009243466.1
   Rhea 27655; KEGG R08648

2. (R)-2,3-dihydroxy-3-methylpentanoate isomeroreductase;(R)-2,3-dihydroxy-3-methylpentanoate:NADP+ oxidoreductase (isomerizing), EC 1.1.1.86
   (S)-2-aceto-2-hydroxybutanoate + NADPH + H+ → (R)-2,3-dihydroxy-3-methylpentanoate + NADP+  (system)
   Genes: WP_004845164.1
   Rhea 13493

3. 2,3-dihydroxy-3-methylvalerate hydro-lyase;(R)-2,3-dihydroxy-3-methylpentanoate dehydratase;dihydroxy-acid dehydratase, EC 4.2.1.9
   (R)-2,3-dihydroxy-3-methylpentanoate → (S)-3-methyl-2-oxopentanoate + H2O  (system)
   Genes: WP_004846218.1
   Rhea 27695; KEGG R05070

Subsystem: L-isoleucine biosynthesis I (from threonine)